AGORA2 Salmonella enterica subsp enterica serovar Stanley str 06 0538: Vitamin B12 metabolism
Organism: Salmonella enterica subsp enterica serovar Stanley str 06 0538
36 reactions and 31 genes.

- ATP + Cobinamide + proton <=> Adenosyl cobinamide + triphosphate(5-) in the cytosol. Cobinamide adenyltransferase (EC 2.5.1.17), encoded by L096_RS0110745.
- Adenosyl cobinamide + ATP => Adenosyl cobinamide phosphate + ADP + proton in the cytosol. Adenosyl cobinamide kinase (EC 2.7.1.156), encoded by L096_RS0111340 or (WP_000951802.1 or L096_RS0123390).
- Adenosyl cobinamide phosphate + GTP + proton => Adenosine-GDP-cobinamide + Diphosphate in the cytosol. Adenosyl cobinamide phosphate guanyltransferase (EC 2.7.1.156), encoded by 1328332.3.2292_35.peg.
- Adenosine-GDP-cobinamide + N1-(alpha-D-ribosyl)-5,6-dimethylbenzimidazole => Adenosylcobalamin + GMP + proton in the cytosol. Adenosylcobalamin 5-phosphate synthase (EC 3.1.3.73), encoded by 1328332.3.2293_37.peg.
- Adenosyl cobinamide + GTP => Adenosyl cobinamide phosphate + GDP + proton in the cytosol. Adenosyl cobinamide kinase (GTP) (EC 2.7.1.156), encoded by L096_RS0111340 or (L096_RS0123390 or WP_000951802.1).
- 2 Cob(I)alamin + proton + Nicotinamide adenine dinucleotide <=> 2 Cob(II)alamin + Nicotinamide adenine dinucleotide - reduced in the cytosol. NADH cobIIalamin oxidoreductase (EC 1.16.1.4), encoded by L096_RS0111165.
- S-Adenosyl-L-methionine + cobalt-precorrin 3 => S-Adenosyl-L-homocysteine + cobalt-precorrin 4 in the cytosol. precorrin-3B C17-methyltransferase (EC 2.1.1.131), encoded by 1328332.3.2282_9.peg or 1328332.3.2283_9.peg.
- S-Adenosyl-L-methionine + Precorrin 1 <=> S-Adenosyl-L-homocysteine + dihydrosirohydrochlorin in the cytosol. S adenosyl L methionine precorrin 1 C methyltransferase, encoded by L096_RS0107260.
- S-Adenosyl-L-methionine + Uroporphyrinogen III <=> S-Adenosyl-L-homocysteine + proton + Precorrin 1 in the cytosol. S adenosyl L methionine uroporphyrinogen III C methyltransferase, encoded by L096_RS0107260.
- S-Adenosyl-L-methionine + dihydrosirohydrochlorin => S-Adenosyl-L-homocysteine + proton + Precorrin 3 A in the cytosol. precorrin-2 C20-methyltransferase (EC 2.1.1.130), encoded by 1328332.3.2286.peg.
- dihydrosirohydrochlorin + Nicotinamide adenine dinucleotide => proton + Nicotinamide adenine dinucleotide - reduced + sirohydrochlorin in the cytosol. sirohydrochlorin dehydrogenase (NAD) (EC 1.3.1.76, 2.1.1.107), encoded by 1328332.3.1468_1_2.peg or 1328332.3.1468_1_2.peg.
- Co2+ + sirohydrochlorin => cobalt-precorrin 2 + proton in the cytosol. sirohydrochlorin cobaltochelatase, irreversible (EC 4.99.1.3), encoded by 1328332.3.2285_3.peg.
- Fe2+ + sirohydrochlorin => 3 proton + Siroheme in the cytosol. sirohydrochlorin ferrochelatase (EC 2.1.1.107, 1.3.1.76, 4.99.1.4), encoded by L096_RS0107260 or L096_RS0111305.
- S-Adenosyl-L-methionine + cobalt-precorrin 4 => S-Adenosyl-L-homocysteine + cobalt-precorrin 5 + proton in the cytosol. precorrin-4 C11-methyltransferase (EC 2.1.1.133), no gene assigned.
- S-Adenosyl-L-methionine + cobalt-precorrin 5 + Water => Acetaldehyde + S-Adenosyl-L-homocysteine + cobalt-precorrin 6 + proton in the cytosol. precorrin-5 C1-methyltransferase (EC 2.1.1.-), no gene assigned.
- cobalt-precorrin 6 + proton + Nicotinamide adenine dinucleotide phosphate - reduced => cobalt-dihydro-precorrin 6 + Nicotinamide adenine dinucleotide phosphate in the cytosol. precorrin-6A reductase (EC 1.3.1.54), encoded by 1328332.3.2284_15.peg.
- 2 S-Adenosyl-L-methionine + cobalt-dihydro-precorrin 6 => 2 S-Adenosyl-L-homocysteine + Carbon dioxide + cobalt-precorrin 8 + proton in the cytosol. precorrin-6Y C5,15-methyltransferase (decarboxylating) (EC 2.1.1.132), encoded by 1328332.3.2279_21.peg.
- cobalt-precorrin 8 <=> Cobyrinate in the cytosol. precorrin-8X methylmutase (EC 5.4.1.2), encoded by 1328332.3.2277_24.peg.
- 2 ATP + Cobyrinate + 2 L-glutamine + Water => 2 ADP + Cob(II)yrinate a,c diamide + 2 L-glutamate + proton + Diphosphate in the cytosol. Cob(II)yrinate a,c-diamide synthase (glutamine-hydrolysing) (EC 6.3.1.-), encoded by 1328332.3.2275_27.peg.
- 2 Cob(II)yrinate a,c diamide + Nicotinamide adenine dinucleotide - reduced => 2 Cob(I)yrinate a,c diamide + proton + Nicotinamide adenine dinucleotide in the cytosol. cob(II)yrinic acid a,c-diamide reductase (EC 1.16.8.1), no gene assigned.
- ATP + Cob(I)yrinate a,c diamide + proton => Adenosyl cobyrinate diamide + triphosphate(5-) in the cytosol. cob(I)yrinic acid a,c-diamide adenosyltransferase (EC 2.5.1.17), encoded by 1328332.3.2172_31.peg or 1328332.3.2259_31.peg.
- Adenosyl cobyrinate diamide + 4 ATP + 4 L-glutamine + 4 Water => adenosyl-cobyric acid + 4 ADP + 4 L-glutamate + 4 proton + 4 hydrogenphosphate in the cytosol. adenosylcobyric acid synthase (glutamine-hydrolysing) (EC 6.3.5.10), encoded by 1328332.3.2291.peg.
- adenosyl-cobyric acid + 1-Aminopropan-2-ol + ATP => Adenosyl cobinamide + ADP + proton + hydrogenphosphate in the cytosol. adenosylcobinamide-phosphate synthase (EC 6.3.1.10), encoded by 1328332.3.4131.peg.
- adenosyl-cobyric acid + D-1-Aminopropan-2-ol O-phosphate + ATP => Adenosyl cobinamide phosphate + ADP + proton + hydrogenphosphate in the cytosol. adenosylcobinamide-phosphate synthase (EC 6.3.1.10), encoded by 1328332.3.2276_33.peg.
- S-Adenosyl-L-methionine + Cobalt-precorrin-5b => S-Adenosyl-L-homocysteine + cobalt-precorrin 6 in the cytosol. Precorrin-5 C1-methyltransferase, step 2, encoded by 1328332.3.2278_13.peg.
- 2 S-Adenosyl-L-methionine + Coproporphyrinogen III => 2 Carbon dioxide + 2 5-Deoxyadenosine + 2 L-methionine + Protoporphyrinogen IX in the cytosol. Oxygen Independent coproporphyrinogen-III oxidase (EC 1.3.99.22), encoded by L096_RS0100400.
- 3 Fumarate + Protoporphyrinogen IX => Protoporphyrin + 3 Succinate in the cytosol. protoporphyrinogen oxidase (anaerobic) (EC 1.3.3.4), encoded by L096_RS0103325.
- ATP + L-threonine => ADP + proton + L-Threonine O-3-phosphate in the cytosol. L threonine kinase (EC 2.7.1.177), no gene assigned.
- proton + L-Threonine O-3-phosphate => D-1-Aminopropan-2-ol O-phosphate + Carbon dioxide in the cytosol. threonine-phosphate decarboxylase (EC 4.1.1.81), encoded by 1328332.3.1000.peg or 1328332.3.999.peg.
- S-Adenosyl-L-methionine + Precorrin 3B => S-Adenosyl-L-homocysteine + 3 proton + Precorrin 4 in the cytosol. precorrin-3B C17-methyltransferase (EC 2.1.1.131), encoded by 1328332.3.2282_9.peg or 1328332.3.2283_9.peg.
- S-Adenosyl-L-methionine + Precorrin 4 => S-Adenosyl-L-homocysteine + proton + Precorrin 5 in the cytosol. precorrin-4 C11-methyltransferase (EC 2.1.1.133), encoded by 1328332.3.2281.peg.
- proton + Nicotinamide adenine dinucleotide phosphate - reduced + Precorrin 6A => Nicotinamide adenine dinucleotide phosphate + Precorrin 6B in the cytosol. precorrin-6A reductase (EC 1.3.1.54), encoded by 1328332.3.2284_15.peg.
- 2 S-Adenosyl-L-methionine + Precorrin 6B => 2 S-Adenosyl-L-homocysteine + Carbon dioxide + 2 proton + Precorrin 8 in the cytosol. precorrin-6Y C5,15-methyltransferase (decarboxylating) (EC 2.1.1.132), encoded by 1328332.3.2280_17.peg.
- proton + Precorrin 8 => Hydrogenobyrinate in the cytosol. precorrin-8X methylmutase (EC 5.4.1.2), encoded by 1328332.3.2277_24.peg.
- 2 ATP + 2 L-glutamine + Water + Hydrogenobyrinate => 2 ADP + 2 L-glutamate + proton + Hydrogenobyrinate a,c diamide + Diphosphate in the cytosol. Hydrogenobyrinate  <=> Hydrogenobyrinate a,c diamide (EC 6.3.5.9, 6.3.5.11), encoded by 1328332.3.2275_27.peg.
- N1-(5-Phospho-alpha-D-ribosyl)-5,6-dimethylbenzimidazole + Water => hydrogenphosphate + N1-(alpha-D-ribosyl)-5,6-dimethylbenzimidazole in the cytosol. alpha-ribazole 5-phosphate phosphatase (EC 3.1.3.-), encoded by L096_RS0104900.

Genes: 1328332.3.2292_35.peg, 1328332.3.4131.peg, 1328332.3.2276_33.peg, 1328332.3.2291.peg, L096_RS0111340, WP_000951802.1, L096_RS0123390, 1328332.3.2293_37.peg, L096_RS0110745, L096_RS0111165, 1328332.3.2282_9.peg, 1328332.3.2283_9.peg, 1328332.3.2278_13.peg, 1328332.3.2279_21.peg, 1328332.3.2284_15.peg, 1328332.3.2277_24.peg, L096_RS0100400, 1328332.3.2172_31.peg, 1328332.3.2259_31.peg, 1328332.3.2275_27.peg, L096_RS0107260, 1328332.3.2281.peg, 1328332.3.2286.peg, 1328332.3.2280_17.peg, L096_RS0103325, L096_RS0104900, 1328332.3.2285_3.peg, 1328332.3.1468_1_2.peg, L096_RS0111305, 1328332.3.1000.peg, 1328332.3.999.peg